One subsystem of Lactobacillus hominis DSM 23910 = CRBIP 24.179 (Tjmoutinho/Lactobacillus), a genome-scale metabolic model of Lactobacillus hominis DSM 23910 = CRBIP 24.179: 6 reactions and 3 genes.
The model file names no subsystems; reactions are grouped by the subsystem or pathway that their identifiers have in BiGG, VMH, KEGG or MetaCyc, so a group may be only a fragment of its pathway.

1. D-erythrose 4-phosphate:NAD+ oxidoreductase, EC 1.2.1.72
   H2O + NAD + D-Erythrose4-phosphate => NADH + 2 H+ + 4-Phosphoerythronate  (cytosol)
   Genes: 1423758_._3_._peg_._440

2. ATP:pyridoxal 5'-phosphotransferase, EC 2.7.1.35
   ATP + Pyridoxal <=> ADP + Pyridoxal phosphate + H+  (cytosol)
   Genes: 1423758_._3_._peg_._156

3. O-Phospho-4-hydroxy-L-threonine phospho-lyase (adding water), EC 4.2.3.1
   H2O + 4-(Phosphonooxy)-threonine => Phosphate + 4-Hydroxy-L-threonine  (cytosol)
   Genes: 1423758_._3_._peg_._158

4. ATP:pyridoxine 5'-phosphotransferase, EC 2.7.1.-, 2.7.1.35
   ATP + Pyridoxol <=> ADP + H+ + Pyridoxine phosphate  (cytosol)
   Genes: 1423758_._3_._peg_._156

5. ATP:pyridoxal 5'-phosphotransferase, EC 2.7.1.35
   ATP + PM <=> ADP + H+ + Pyridoxamine phosphate  (cytosol)
   Genes: 1423758_._3_._peg_._156

6. Pyridoxal 5-phosphate synthase
   L-Glutamine + Glyceraldehyde3-phosphate + D-Ribulose5-phosphate => 3 H2O + Phosphate + Pyridoxal phosphate + L-Glutamate + H+  (cytosol)

Genes: 1423758_._3_._peg_._440, 1423758_._3_._peg_._156, 1423758_._3_._peg_._158

Subsystem: Vitamin B6 metabolism